Pyruvate metabolism in Hydrogenobacter thermophilus (strain DSM 6534 / IAM 12695 / TK-6)
Subsystem of Path2Models BMID000000142515, a genome-scale metabolic model of Hydrogenobacter thermophilus (strain DSM 6534 / IAM 12695 / TK-6). It holds 28 reactions and 49 genes.
The model assigns no subsystems; reactions are grouped by the KEGG pathway of their KEGG reaction, so a group may be only a fragment of its pathway. Arrows are two-way because the pipeline did not curate directions.

1. Acetyl-CoA:carbon-dioxide ligase (ADP-forming), EC 6.4.1.2
   H(+) + malonyl-CoA(5-) + ADP + phosphate ⇌ acetyl-CoA(4-) + ATP + bicarbonate  (intracellular)
   Genes: Hydth_0259 or Hydth_1611 or Hydth_1690 or Hydth_1899

2. Pyruvate:carbon-dioxide ligase (ADP-forming), EC 6.4.1.1
   pyruvate + ATP + bicarbonate ⇌ H(+) + oxaloacetate + ADP + phosphate  (intracellular)
   Genes: Hydth_1382 or Hydth_1440 or MetaCyc_GC72_1921_MONOMER or MetaCyc_GC72_1922_MONOMER

3. (S)-malate:NAD+ oxidoreductase, EC 1.1.1.299, 1.1.1.37, 1.1.1.38
   H(+) + NADH(2-) + oxaloacetate ⇌ NAD(+) + (S)-malate  (intracellular)
   Genes: Hydth_0756

4. (S)-malate hydro-lyase (fumarate-forming), EC 4.2.1.2
   H2O + fumarate(2-) ⇌ (S)-malate  (intracellular)
   Genes: Hydth_0299 or Hydth_0757 or MetaCyc_GC72_1535_MONOMER or MetaCyc_GC72_1536_MONOMER

5. (S)-malate:NADP+ oxidoreductase, EC 1.1.1.299, 1.1.1.82
   H(+) + oxaloacetate + NADPH ⇌ NADP(+) + (S)-malate  (intracellular)
   Genes: Hydth_0756

6. acetyl-CoA:glyoxylate C-acetyltransferase (thioester-hydrolysing, carboxymethyl-forming), EC 2.3.3.9, 4.1.3.2
   H2O + acetyl-CoA(4-) + glyoxylate ⇌ H(+) + CoA + (S)-malate  (intracellular)

7. enzyme N6-(dihydrolipoyl)lysine:NAD+ oxidoreductase, EC 1.8.1.4
   H(+) + NADH(2-) + Enzyme N6-(lipoyl)lysine ⇌ dihydrolipoylprotein + NAD(+)  (intracellular)
   Genes: Hydth_1201 or Hydth_1484 or Hydth_1084 or Hydth_1085 or Hydth_1481 or Hydth_1482 or Hydth_1483 or Hydth_1087 or Hydth_1088 or Hydth_1089 or Hydth_1090 or Hydth_1539 or Hydth_1540 or Hydth_1541

8. acetyl-CoA:enzyme N6-(dihydrolipoyl)lysine S-acetyltransferase, EC 2.3.1.12
   dihydrolipoylprotein + acetyl-CoA(4-) ⇌ CoA + [Dihydrolipoyllysine-residue acetyltransferase] S-acetyldihydrolipoyllysine  (intracellular)
   Genes: Hydth_1483 or Hydth_1201 or Hydth_1481 or Hydth_1482 or Hydth_1484 or Hydth_1087 or Hydth_1088 or Hydth_1089 or Hydth_1090 or Hydth_1539 or Hydth_1540 or Hydth_1541

9. R03270, EC 1.2.4.1
   H(+) + [Dihydrolipoyllysine-residue acetyltransferase] S-acetyldihydrolipoyllysine + Thiamine diphosphate ⇌ 2-Hydroxyethyl-ThPP + Enzyme N6-(lipoyl)lysine  (intracellular)
   Genes: Hydth_1481 or Hydth_1482 or Hydth_1201 or Hydth_1483 or Hydth_1484 or Hydth_1087 or Hydth_1088 or Hydth_1089 or Hydth_1090 or Hydth_1539 or Hydth_1540 or Hydth_1541

10. pyruvate:thiamin diphosphate acetaldehydetransferase (decarboxylating), EC 1.2.4.1, 2.2.1.6, 4.1.1.1
   H(+) + H(+) + pyruvate + Thiamine diphosphate ⇌ CO(2) + 2-Hydroxyethyl-ThPP  (intracellular)
   Genes: Hydth_1481 or Hydth_1482 or Hydth_0635 or Hydth_0636 or Hydth_1201 or Hydth_1483 or Hydth_1484 or Hydth_1087 or Hydth_1088 or Hydth_1089 or Hydth_1090 or Hydth_1539 or Hydth_1540 or Hydth_1541

11. pyruvate:ferredoxin 2-oxidoreductase (CoA-acetylating), EC 1.2.7.-, 1.2.7.1
   H(+) + CO(2) + reduced ferredoxin + acetyl-CoA(4-) ⇌ CoA + oxidized ferredoxin + pyruvate  (intracellular)
   Genes: Hydth_1087 or Hydth_1088 or Hydth_1089 or Hydth_1090 or Hydth_1539 or Hydth_1540 or Hydth_1541 or Hydth_1201 or Hydth_1481 or Hydth_1482 or Hydth_1483 or Hydth_1484 or MetaCyc_GC72_1876_MONOMER or MetaCyc_GC72_1877_MONOMER or MetaCyc_GC72_1878_MONOMER or MetaCyc_GC72_1879_MONOMER or MetaCyc_GC72_1880_MONOMER

12. ATP:pyruvate,water phosphotransferase, EC 2.7.9.2
   H2O + pyruvate + ATP ⇌ 2 H(+) + AMP + phosphoenolpyruvate + phosphate  (intracellular)
   Genes: Hydth_1630 or MetaCyc_GC72_1883_MONOMER

13. ATP:pyruvate 2-O-phosphotransferase, EC 2.7.1.40
   pyruvate + ATP ⇌ H(+) + ADP + phosphoenolpyruvate  (intracellular)
   Genes: Hydth_0067 or Hydth_1630

14. NTP:pyruvate O2-phosphotransferase, EC 2.7.1.40
   pyruvate + ribonucleoside triphosphate ⇌ ribonucleoside diphosphate + phosphoenolpyruvate  (intracellular)
   Genes: Hydth_1630

15. Acetyl-CoA:formate C-acetyltransferase, EC 1.97.1.4, 2.3.1.54
   CoA + pyruvate ⇌ acetyl-CoA(4-) + formate  (intracellular)
   Genes: Hydth_1087 or Hydth_1088 or Hydth_1089 or Hydth_1090 or Hydth_1201 or Hydth_1481 or Hydth_1482 or Hydth_1483 or Hydth_1484 or Hydth_1539 or Hydth_1540 or Hydth_1541

16. acetyl-CoA:3-methyl-2-oxobutanoate C-acetyltransferase (thioester-hydrolysing, carboxymethyl-forming), EC 2.3.3.13, 4.1.3.12
   H2O + acetyl-CoA(4-) + 3-methyl-2-oxobutanoate ⇌ H(+) + CoA + (2S)-2-isopropylmalate(2-)  (intracellular)
   Genes: Hydth_0813 or Hydth_1352 or MetaCyc_GC72_1685_MONOMER

17. acetyl-CoA:2-oxoglutarate C-acetyltransferase (thioester-hydrolysing, carboxymethyl forming), EC 2.3.3.14, 4.1.3.21
   H2O + 2-oxoglutarate + acetyl-CoA(4-) ⇌ H(+) + (2R)-homocitrate + CoA  (intracellular)
   Genes: Hydth_1122 or MetaCyc_GC72_883_MONOMER

18. acetyl adenylate:CoA acetyltransferase, EC 6.2.1.1
   H(+) + AMP + acetyl-CoA(4-) ⇌ CoA + acetyl AMP  (intracellular)
   Genes: Hydth_0078

19. ATP:acetate adenylyltransferase, EC 6.2.1.1
   H(+) + acetate + ATP ⇌ diphosphate(3-) + acetyl AMP  (intracellular)
   Genes: Hydth_0078

20. diphosphate:acetate phosphotransferase, EC 2.7.2.12
   acetyl phosphate(2-) + phosphate ⇌ diphosphate(3-) + acetate  (intracellular)
   Genes: Hydth_0626

21. ATP:acetate phosphotransferase, EC 2.7.2.1, 2.7.2.15
   acetyl phosphate(2-) + ADP ⇌ acetate + ATP  (intracellular)
   Genes: Hydth_0626 or MetaCyc_GC72_1331_MONOMER

22. Acetyl phosphate phosphohydrolase, EC 3.6.1.7
   H2O + acetyl phosphate(2-) ⇌ H(+) + acetate + phosphate  (intracellular)
   Genes: Hydth_1227

23. Acetate:CoA ligase (ADP-forming), EC 6.2.1.13
   CoA + acetate + ATP ⇌ acetyl-CoA(4-) + ADP + phosphate  (intracellular)
   Genes: Hydth_0078

24. acetaldehyde:NAD+ oxidoreductase (CoA-acetylating), EC 1.2.1.10
   H(+) + NADH(2-) + acetyl-CoA(4-) ⇌ CoA + acetaldehyde + NAD(+)  (intracellular)

25. (R)-Lactate:NAD+ oxidoreductase, EC 1.1.1.28
   H(+) + NADH(2-) + pyruvate ⇌ (R)-lactate + NAD(+)  (intracellular)

26. acetyl-CoA:phosphate acetyltransferase, EC 2.3.1.8
   CoA + acetyl phosphate(2-) ⇌ acetyl-CoA(4-) + phosphate  (intracellular)

27. oxaloacetate carboxy-lyase (pyruvate-forming), EC 1.1.1.38, 1.1.1.40, 4.1.1.-, 4.1.1.3
   H(+) + oxaloacetate ⇌ CO(2) + pyruvate  (intracellular)
   Genes: Hydth_1382 or Hydth_1440

28. Succinate:ubiquinone oxidoreductase, EC 1.3.5.1
   succinate(2-) + Ubiquinone ⇌ Ubiquinol + fumarate(2-)  (intracellular)
   Genes: Hydth_0979 or Hydth_1098 or Hydth_1410